One subsystem of Clostridium_sp__JCC_SEED_model (LuisSoares/MMinte), a genome-scale metabolic model of Clostridium saudiense: 14 reactions and 14 genes.
The model file names no subsystems; reactions are grouped by the subsystem or pathway that their identifiers have in BiGG, VMH, KEGG or MetaCyc, so a group may be only a fragment of its pathway.

- NADPH + H+ + 1-Hydroxy-2-methyl-2-butenyl 4-diphosphate => H2O + NADP + DMAPP in the cytosol_0. dimethyallyl diphosphate:NADP+ oxidoreductase (EC 1.17.1.2), encoded by fig|1414720.3.peg.1957.
- Isopentenyldiphosphate <=> DMAPP in the cytosol_0. Isopentenyl-diphosphate delta3-delta2-isomerase (EC 5.3.3.2), encoded by fig|1414720.3.peg.1972 or fig|1414720.3.peg.2809.
- Isopentenyldiphosphate + DMAPP => PPi + H+ + Geranyldiphosphate in the cytosol_0. Dimethylallyl-diphosphate:isopentenyl-diphosphate (EC 2.5.1.1), encoded by unknown genes and fig|1414720.3.peg.1271.
- Isopentenyldiphosphate + Geranyldiphosphate => PPi + H+ + Farnesyldiphosphate in the cytosol_0. Geranyl-diphosphate:isopentenyl-diphosphate geranyltrans-transferase (EC 2.5.1.10), encoded by unknown genes and fig|1414720.3.peg.1271) or fig|1414720.3.peg.1271.
- 8 Isopentenyldiphosphate + Farnesyldiphosphate <=> 8 PPi + 8 H+ + Bactoprenyl diphosphate in the cytosol_0. Undecaprenyl diphosphate synthase (EC 2.5.1.31), encoded by fig|1414720.3.peg.1191 or fig|1414720.3.peg.2699.
- Farnesyldiphosphate + 3 Isopentenyldiphosphate => all-trans-Hexaprenyl diphosphate + 3 H+ + 3 PPi in the cytosol_0. 2E 6E farnesyl diphosphate isopentenyl diphosphate farnesyltranstransferase adding 3 isopentenyl units (EC 2.5.1.83), encoded by unknown gene.
- NADP + 2-C-methyl-D-erythritol4-phosphate <=> NADPH + H+ + 1-deoxy-D-xylulose5-phosphate in the cytosol_0. 1-Deoxy-D-xylulose-5-phosphate isomeroreductase (EC 1.1.1.267), encoded by fig|1414720.3.peg.1194.
- NADH + H+ + 1-Hydroxy-2-methyl-2-butenyl 4-diphosphate => H2O + NAD + DMAPP in the cytosol_0. 1-hydroxy-2-methyl-2-(E)-butenyl 4-diphosphate reductase (dmpp) (EC 1.17.1.2), encoded by fig|1414720.3.peg.1957.
- ATP + Mevalonic acid <=> ADP + H+ + 5-phosphomevalonate in the cytosol_0. ATP:(R)-mevalonate 5-phosphotransferase (EC 2.7.1.36), encoded by fig|1414720.3.peg.3205 or fig|1414720.3.peg.830 or fig|1414720.3.peg.1611.
- NADH + H+ + 1-Hydroxy-2-methyl-2-butenyl 4-diphosphate => H2O + NAD + Isopentenyldiphosphate in the cytosol_0. isopentenyl diphosphate NAD oxidoreductase (EC 1.17.1.2), encoded by fig|1414720.3.peg.1957.
- CTP + 2-C-methyl-D-erythritol4-phosphate <=> PPi + 4--cytidine5-diphospho-2-C-methyl-D-erythritol in the cytosol_0. CTP: 2-C-Methyl-D-erythritol 4-phosphate cytidylyltransferase (EC 2.7.7.60), encoded by fig|1414720.3.peg.2688 or fig|1414720.3.peg.3044.
- ATP + 4--cytidine5-diphospho-2-C-methyl-D-erythritol <=> ADP + H+ + 2-phospho-4--cytidine5-diphospho-2-C-methyl-D-erythritol in the cytosol_0. ATP 4 Cytidine 5 diphospho 2 C methyl D erythritol 2 phosphotransferase (EC 2.7.1.148), encoded by fig|1414720.3.peg.2200.
- 2-phospho-4--cytidine5-diphospho-2-C-methyl-D-erythritol <=> CMP + 2-C-methyl-D-erythritol2-4-cyclodiphosphate in the cytosol_0. 2 Phospho 4 cytidine 5 diphospho 2 C methyl D erythritol CMP lyase cyclizing (EC 4.6.1.12), encoded by fig|1414720.3.peg.2608.
- NADPH + H+ + 1-Hydroxy-2-methyl-2-butenyl 4-diphosphate => H2O + NADP + Isopentenyldiphosphate in the cytosol_0. isopentenyl-diphosphate:NAD(P)+ oxidoreductase (EC 1.17.1.2), encoded by fig|1414720.3.peg.1957.

Subsystem: Terpenoid backbone biosynthesis